One subsystem of SRR9274872.asm1 (Gibbons-Lab/2021_microbiome_course_data), a genome-scale metabolic model of an organism or community that the file does not name: 3 reactions and 6 genes.
The model file names no subsystems; reactions are grouped by the subsystem or pathway that their identifiers have in BiGG, VMH, KEGG or MetaCyc, so a group may be only a fragment of its pathway.

- H+ [extracellular space] + Potassium [cytosol] => H+ [cytosol] + Potassium [extracellular space]. Potassium transport out via proton antiport, encoded by k141_117_71.
- Nitrite [cytosol] <=> Nitrite [extracellular space]. Nitrite transport, extracellular, encoded by k141_114_54.
- Zinc [extracellular space] => Zinc [cytosol]. Cation Diffusion Facilitator (Cdf) Tcdb:2.A.4.2.3, encoded by k141_139_8 or k141_78_35 or k141_83_28 or k141_88_109.

Genes: k141_117_71, k141_114_54, k141_139_8, k141_78_35, k141_83_28, k141_88_109

Subsystem: Channel-type facilitator